SRR9206459.asm1 (Gibbons-Lab/2021_microbiome_course_data): Pyruvate metabolism
Organism: an organism or community that the file does not name
20 reactions and 24 genes.
The model file names no subsystems; reactions are grouped by the subsystem or pathway that their identifiers have in BiGG, VMH, KEGG or MetaCyc, so a group may be only a fragment of its pathway.

1. AADb
   Acetate + ATP <=> Acetyl-adenylate + Diphosphate  (cytosol)
   Genes: k141_2_173

2. AADa
   Acetyl-adenylate + CoA <=> Acetyl-CoA + AMP  (cytosol)
   Genes: k141_2_173

3. Acetaldehyde dehydrogenase (acetylating) (ACALD), EC 1.2.1.10
   Acetaldehyde + CoA + NAD+ <=> Acetyl-CoA + H+ + NADH  (cytosol)
   Genes: k141_2_87 or k141_50_212
   Rhea 23288, 23289; KEGG R00228; MetaNetX MNXR95210

4. Phosphotransacetylase (PTAr), EC 2.3.1.8
   Acetyl-CoA + Phosphate <=> Acetyl phosphate + CoA  (cytosol)
   Genes: k141_14_60 or k141_17_40
   Rhea 19521, 19522; KEGG R00230; MetaNetX MNXR103319

5. Acetate kinase (ACKr), EC 2.7.2.1, 2.7.2.15
   Acetate + ATP <=> Acetyl phosphate + ADP  (cytosol)
   Genes: k141_14_61 or k141_55_37
   Rhea 11352, 11353; KEGG R00315; MetaNetX MNXR95269

6. Succinyl-CoA:acetate CoA transferase (SUCOAACTr), EC 2.8.3.18
   Acetate + Succinyl-CoA <=> Acetyl-CoA + Succinate  (cytosol)
   Genes: k141_48_61
   Rhea 35711, 35712; KEGG R10343; MetaNetX MNXR104636

7. Acetyl-CoA synthetase (ACS), EC 6.2.1.1
   Acetate + ATP + CoA => Acetyl-CoA + AMP + Diphosphate  (cytosol)
   Genes: k141_2_173
   Rhea 23176, 23177; KEGG R00235; MetaNetX MNXR95413

8. Aldose reductase (acetol) (ALR3)
   Acetol cytosol + H+ + NADPH => (S)-Propane-1,2-diol + NADP+  (cytosol)
   Genes: k141_47_114 or k141_50_96
   MetaNetX MNXR95789

9. Sodium transport out via ABC system (NAabcO), EC 3.6.3.15, 3.6.3.7
   ATP [cytosol] + H2O [cytosol] + Sodium [cytosol] => ADP [cytosol] + H+ [cytosol] + Sodium [extracellular space] + Phosphate [cytosol]
   Genes: k141_50_77 or (k141_48_30 and k141_48_31)
   Rhea 14633, 14634; MetaNetX MNXR101802

10. Oxaloacetate decarboxylase (OAADC), EC 1.1.1.38, 1.1.1.40, 4.1.1.3
   H+ + Oxaloacetate => CO2 + Pyruvate  (cytosol)
   Genes: k141_17_40 or (k141_29_101 and k141_29_39)
   Rhea 15641, 15642; KEGG R00217; MetaNetX MNXR102097

11. D3AIBT
   D-3-Amino-isobutanoate + Pyruvate <=> 2-Methyl-3-oxopropanoate + L-Alanine  (cytosol)

12. D-lactate dehydrogenase (LDH_D), EC 1.1.1.28
   D-Lactate + NAD+ <=> H+ + NADH + Pyruvate  (cytosol)
   Genes: k141_47_117
   Rhea 16369, 16370; KEGG R00704; MetaNetX MNXR101037

13. Pyruvate formate lyase (PFL), EC 2.3.1.54
   CoA + Pyruvate => Acetyl-CoA + Formate  (cytosol)
   Genes: k141_35_17 or k141_35_18 or k141_48_379 or (k141_35_17 and k141_35_18) or (k141_35_18 and k141_48_380) or (k141_48_379 and k141_48_380)
   Rhea 11844, 11845; KEGG R00212; MetaNetX MNXR102514

14. Pyruvate flavodoxin oxidoreductase (PFOR), EC 1.2.7.-, 1.2.7.1
   CoA + Flavodoxin (oxidized) - obsolete + H+ + Pyruvate => Acetyl-CoA + CO2 + Flavodoxin (reduced) - obsolete  (cytosol)
   Genes: k141_14_28
   KEGG R10866; MetaNetX MNXR102515

15. Oxaloacetate decarboxylase sodium pump (OAADCS)
   H+ [cytosol] + 2 Sodium [cytosol] + Oxaloacetate [cytosol] => CO2 [cytosol] + 2 Sodium [periplasm] + Pyruvate [cytosol]
   Genes: k141_29_101 and k141_29_39
   MetaNetX MNXR102098

16. Alcohol dehydrogenase  reverse rxn  acetaldehyde   ethanol (ALCD2ir), EC 1.1.1.1, 1.1.1.71
   Acetaldehyde + H+ + NADH <=> Ethanol + NAD+  (cytosol)
   Genes: k141_50_212
   Rhea 25290, 25291; KEGG R00754; MetaNetX MNXR95725

17. Alcohol dehydrogenase (ethanol) (ALCD2x), EC 1.1.1.1, 1.1.1.71
   Ethanol + NAD+ <=> Acetaldehyde + H+ + NADH  (cytosol)
   Genes: k141_2_87 or k141_50_212
   Rhea 25290, 25291; KEGG R00754; MetaNetX MNXR95725

18. D-Lactaldehyde NAD+ oxidoreductase (glutathione-formylating) (LALDO)
   Reduced glutathione + D-Lactaldehyde + NAD+ <=> H+ + (R)-S-Lactoylglutathione + NADH  (cytosol)
   KEGG R03082; MetaNetX MNXR101009

19. MLG
   Reduced glutathione + H+ + Methylglyoxal => S-lactoyl-glutathione  (cytosol)
   Genes: k141_34_6 or k141_47_57

20. SLGH
   H2O + S-lactoyl-glutathione => Reduced glutathione + 2 H+ + D-Lactate  (cytosol)
   Genes: k141_50_262